Cardiolipin Biosynthesis CL(18:1(9Z)/20:4(5Z,8Z,11Z,14Z)/16:0/18:2(9Z,11Z)) (SMP0215554, PW217247)

Organism: Homo sapiens
Category: Metabolite Pathway / Metabolic

Summary:
Cardiolipin (CL) is an important component of the inner mitochondrial membrane where it constitutes about 20% of the total lipid composition. It is essential for the optimal function of numerous enzymes that are involved in mitochondrial energy metabolism (Wikipedia). Cardiolipin biosynthesis occurs mainly in the mitochondria, but there also exists an alternative synthesis route for CDP-diacylglycerol that takes place in the endoplasmic reticulum. This second route may supplement this pathway. All membrane-localized enzymes are coloured dark green in the image. First, dihydroxyacetone phosphate (or glycerone phosphate) from glycolysis is used by the cytosolic enzyme glycerol-3-phosphate dehydrogenase [NAD(+)] to synthesize sn-glycerol 3-phosphate. Second, the mitochondrial outer membrane enzyme glycerol-3-phosphate acyltransferase esterifies an acyl-group to the sn-1 position of sn-glycerol 3-phosphate to form 1-acyl-sn-glycerol 3-phosphate (lysophosphatidic acid or LPA). Third, the enzyme 1-acyl-sn-glycerol-3-phosphate acyltransferase converts LPA into phosphatidic acid (PA or 1,2-diacyl-sn-glycerol 3-phosphate) by esterifying an acyl-group to the sn-2 position of the glycerol backbone. PA is then transferred to the inner mitochondrial membrane to continue cardiolipin synthesis. Fourth, magnesium-dependent phosphatidate cytidylyltransferase catalyzes the conversion of PA into CDP-diacylglycerol. Fifth, CDP-diacylglycerol--glycerol-3-phosphate 3-phosphatidyltransferase synthesizes phosphatidylglycerophosphate (PGP). Sixth, phosphatidylglycerophosphatase and protein-tyrosine phosphatase dephosphorylates PGP to form phosphatidylglycerol (PG). Last, cardiolipin synthase catalyzes the synthesis of cardiolipin by transferring a phosphatidyl group from a second CDP-diacylglycerol to PG. It requires a divalent metal cation cofactor.

Reactions among these elements:
1. Dihydroxyacetone phosphate + NADH => Glycerol 3-phosphate + NAD; enzyme: Glycerol-3-phosphate dehydrogenase [NAD(+)], cytoplasmic (GPD1)
2. Oleoyl-CoA + Glycerol 3-phosphate => Coenzyme A + LysoPA(18:1(9Z)/0:0); enzyme: Glycerol-3-phosphate acyltransferase (GPAM), glycerol-3-phosphate acyltransferase
3. LysoPA(18:1(9Z)/0:0) + Arachidonyl-CoA => PA(18:1(9Z)/20:4(5Z,8Z,11Z,14Z)) + Coenzyme A; enzyme: 1-Acyl-sn-glycerol-3-phosphate acyltransferase epsilon (AGPAT5)
4. Cytidine triphosphate + PA(18:1(9Z)/20:4(5Z,8Z,11Z,14Z)) => Pyrophosphate + CDP-DG(18:1(9Z)/20:4(5Z,8Z,11Z,14Z)); enzyme: Phosphatidate cytidylyltransferase 2 (CDS2)
5. CDP-DG(18:1(9Z)/20:4(5Z,8Z,11Z,14Z)) + Glycerol 3-phosphate => PGP(18:1(9Z)/20:4(5Z,8Z,11Z,14Z)) + Cytidine monophosphate; enzyme: CDP-diacylglycerol--glycerol-3-phosphate 3-phosphatidyltransferase, mitochondrial (PGS1)

Proteins:
Glycerol-3-phosphate dehydrogenase [NAD(+)], cytoplasmic (GPD1, P21695); 1-Acyl-sn-glycerol-3-phosphate acyltransferase epsilon (AGPAT5, Q9NUQ2); Phosphatidate cytidylyltransferase 2 (CDS2, O95674); CDP-diacylglycerol--glycerol-3-phosphate 3-phosphatidyltransferase, mitochondrial (PGS1, Q32NB8); Phosphatidylglycerophosphatase and protein-tyrosine phosphatase 1 (PTPMT1, Q8WUK0); Cardiolipin synthase (CRLS1, Q9UJA2); Glycerol-3-phosphate acyltransferase

Genes in the diagram:
GPAM

Metabolites:
Arachidonyl-CoA; CDP-DG(18:1(9Z)/20:4(5Z,8Z,11Z,14Z)); Coenzyme A; Cytidine monophosphate; Cytidine triphosphate; Dihydroxyacetone phosphate; Glycerol 3-phosphate; Hydrogen Ion; LysoPA(18:1(9Z)/0:0); NAD; NADH; Oleoyl-CoA; PA(18:1(9Z)/20:4(5Z,8Z,11Z,14Z)); PG(16:0/16:0); PGP(18:1(9Z)/20:4(5Z,8Z,11Z,14Z)); Phosphate; Pyrophosphate; Water

References:
PMID 16678169, PMID 21173190, PMID 22409430, PMID 16460752, PMID 24549054, PMID 7772607, PMID 14702039, PMID 17974005